# Polyketide sugar unit biosynthesis - Streptomyces sp. 71268
KEGG pathway strz00523
Organism: Streptomyces sp. 71268 (Prokaryotes > Bacteria > Actinomycetota > Streptomyces)
Derived from the reference map by orthology, which does not show that the pathway is active here.
Only part of this genome's gene assignments is listed here.
Class: Metabolism > Metabolism of terpenoids and polyketides

## Reactions
- dTDP-4-oxo-6-deoxy-D-glucose <=> dTDP-4-dehydro-beta-L-rhamnose (R06514, EC 5.1.3.13). Catalysed by dTDP-4-dehydrorhamnose 3,5-epimerase: OYE22_28770.
- dTDP-4-dehydro-beta-L-rhamnose => dTDP-L-rhamnose. dTDP-L-rhamnose + NADP+ <=> dTDP-4-dehydro-beta-L-rhamnose + NADPH + H+ (R02777, EC 1.1.1.133). Catalysed by dTDP-4-dehydrorhamnose reductase: rfbD (OYE22_29350).
